Cardiolipin Biosynthesis CL(18:4(6Z,9Z,12Z,15Z)/18:0/18:2(9Z,12Z)/20:4(5Z,8Z,11Z,14Z)) (SMP0660097)

Organism: Rattus norvegicus
Category: Metabolite Pathway / Metabolic
Propagated by homology from S

Description
Cardiolipin (CL) is an important component of the inner mitochondrial membrane where it constitutes about 20% of the total lipid composition. It is essential for the optimal function of numerous enzymes that are involved in mitochondrial energy metabolism (Wikipedia). Cardiolipin biosynthesis occurs mainly in the mitochondria, but there also exists an alternative synthesis route for CDP-diacylglycerol that takes place in the endoplasmic reticulum. This second route may supplement this pathway. All membrane-localized enzymes are coloured dark green in the image. First, dihydroxyacetone phosphate (or glycerone phosphate) from glycolysis is used by the cytosolic enzyme glycerol-3-phosphate dehydrogenase [NAD(+)] to synthesize sn-glycerol 3-phosphate. Second, the mitochondrial outer membrane enzyme glycerol-3-phosphate acyltransferase esterifies an acyl-group to the sn-1 position of sn-glycerol 3-phosphate to form 1-acyl-sn-glycerol 3-phosphate (lysophosphatidic acid or LPA). Third, the enzyme 1-acyl-sn-glycerol-3-phosphate acyltransferase converts LPA into phosphatidic acid (PA or 1,2-diacyl-sn-glycerol 3-phosphate) by esterifying an acyl-group to the sn-2 position of the glycerol backbone. PA is then transferred to the inner mitochondrial membrane to continue cardiolipin synthesis. Fourth, magnesium-dependent phosphatidate cytidylyltransferase catalyzes the conversion of PA into CDP-diacylglycerol. Fifth, CDP-diacylglycerol--glycerol-3-phosphate 3-phosphatidyltransferase synthesizes phosphatidylglycerophosphate (PGP). Sixth, phosphatidylglycerophosphatase and protein-tyrosine phosphatase dephosphorylates PGP to form phosphatidylglycerol (PG). Last, cardiolipin synthase catalyzes the synthesis of cardiolipin by transferring a phosphatidyl group from a second CDP-diacylglycerol to PG. It requires a divalent metal cation cofactor.

References
PMID 15057822, PMID 22673903, PMID 15489334, PMID 15632090